Alanine and Aspartate Metabolism in an organism or community that the file does not name
Subsystem of P1_F1 (Mvgnu/glyclact), a genome-scale metabolic model of an organism or community that the file does not name. It holds 10 reactions and 19 genes.
The model file names no subsystems; reactions are grouped by the subsystem or pathway that their identifiers have in BiGG, VMH, KEGG or MetaCyc, so a group may be only a fragment of its pathway.

reaction | equation | compartment | EC | gene rule | PMID
ALAR: Alanine racemase | L-Alanine <-> D-Alanine | cytosol | 5.1.1.1 | AFOLCCFP_01996 or AFOLCCFP_02619 or AFOLCCFP_03388 or AFOLCCFP_03947 | -
DAAD: D-Amino acid dehydrogenase | D-Alanine + FAD + H2O -> FADH2 + Ammonium + Pyruvate | cytosol | 1.4.99.1 | AFOLCCFP_01995 | -
ALATA_L: L-alanine transaminase | 2-Oxoglutarate + L-Alanine <-> L-Glutamate + Pyruvate | cytosol | 2.6.1.2 | AFOLCCFP_00634 or AFOLCCFP_02847 | -
ASPTA: Aspartate transaminase | 2-Oxoglutarate + L-Aspartate <-> L-Glutamate + Oxaloacetate | cytosol | 2.6.1.1 | AFOLCCFP_01297 or AFOLCCFP_02248 or AFOLCCFP_03387 | -
ASNNpp: L-asparaginase | L-Asparagine + H2O -> L-Aspartate + Ammonium | periplasm | 3.5.1.1, 3.5.1.38, 3.5.5.4 | AFOLCCFP_04673 | -
ASPR: Aspartate racemase | D-Aspartate <-> L-Aspartate | cytosol | 5.1.1.13 | AFOLCCFP_02294 or AFOLCCFP_04404 | -
ASNS1: Asparagine synthase (glutamine-hydrolysing) | L-Aspartate + ATP + L-Glutamine + H2O -> AMP + L-Asparagine + L-Glutamate + H+ + Diphosphate | cytosol | 6.3.5.4 | AFOLCCFP_00286 | -
ASNN: L-asparaginase | L-Asparagine + H2O -> L-Aspartate + Ammonium | cytosol | 3.5.1.1, 3.5.1.38, 3.5.5.4 | AFOLCCFP_01179 or AFOLCCFP_01946 or AFOLCCFP_04454 | -
ASNS2: Asparagine synthetase | L-Aspartate + ATP + Ammonium -> AMP + L-Asparagine + H+ + Diphosphate | cytosol | 6.3.1.1, 6.3.5.4 | AFOLCCFP_00286 or AFOLCCFP_03556 | -
ASPT: L-aspartase | L-Aspartate -> Fumarate + Ammonium | cytosol | 4.3.1.1 | AFOLCCFP_03584 | -